One subsystem of Path2Models BMID000000141941, a genome-scale metabolic model of Vibrio anguillarum (strain ATCC 68554 / 775): 20 reactions and 18 genes.
The model assigns no subsystems; reactions are grouped by the KEGG pathway of their KEGG reaction, so a group may be only a fragment of its pathway. Arrows are two-way because the pipeline did not curate directions.

reaction | equation | compartment | EC | gene rule | PMID
D-glycero-beta-D-manno-heptose-7-phosphate aldose-ketose-isomerase | sedoheptulose 7-phosphate(2-) ⇌ D-glycero-beta-D-manno-heptose 7-phosphate | intracellular | 5.3.1.28 | VAA_03547 | -
ATP:D-glycero-beta-D-manno-heptose 7-phosphate 1-phosphotransferase | H(+) + D-glycero-beta-D-manno-heptose 1,7-bisphosphate + ADP ⇌ D-glycero-beta-D-manno-heptose 7-phosphate + ATP | intracellular | 2.7.1.167 | VAA_03751 | -
D-glycero-beta-D-manno-heptose 1,7-bisphosphate 7-phosphohydrolase | D-glycero-beta-D-manno-heptose 1,7-bisphosphate + H2O ⇌ D-glycero-beta-D-manno-heptose 1-phosphate + phosphate | intracellular | 3.1.3.82 | VAA_01145 | -
ATP:D-glycero-beta-D-manno-heptose 1-phosphate adenylyltransferase | H(+) + D-glycero-beta-D-manno-heptose 1-phosphate + ATP ⇌ diphosphate(3-) + ADP-D-glycero-D-manno-heptose(2-) | intracellular | 2.7.7.70 | VAA_03751 | -
ADP-D-glycero-D-manno-heptose 6-epimerase | ADP-D-glycero-D-manno-heptose(2-) ⇌ ADP-L-glycero-beta-D-manno-heptose | intracellular | 5.1.3.20 | VAA_02475 | -
CTP:3-deoxy-D-manno-octulosonate cytidylyltransferase | H(+) + diphosphate(3-) + CMP-3-deoxy-D-manno-octulosonate ⇌ CTP(3-) + 3-deoxy-D-manno-octulosonate | intracellular | 2.7.7.38 | VAA_03197 | -
3-Deoxy-D-manno-octulosonate-8-phosphate 8-phosphohydrolase | phosphate + 3-deoxy-D-manno-octulosonate ⇌ 8-phosphonato-3-deoxy-D-manno-oct-2-ulosonate(3-) + H2O | intracellular | 3.1.3.45 | VAA_02743 | -
phosphoenolpyruvate:D-arabinose-5-phosphate C-(1-carboxyvinyl)transferase (phosphate-hydrolysing, 2-carboxy-2-oxoethyl-forming) | D-arabinose 5-phosphate + H2O + phosphoenolpyruvate ⇌ 8-phosphonato-3-deoxy-D-manno-oct-2-ulosonate(3-) + phosphate | intracellular | 2.5.1.55, 4.1.2.16 | VAA_03498 | -
R05075 | holo-[acyl-carrier protein] + Kdo2-lipid A(6-) ⇌ (KDO)2-(lauroyl)-lipid IVA + myristoyl-[acyl-carrier protein] | intracellular | 2.3.1.- | VAA_02451 | -
CMP-3-deoxy-D-manno-oct-2-ulosonate:(KDO)-lipid IVA 3-deoxy-D-manno-oct-2-ulosonate transferase | H(+) + CMP + (KDO)2-lipid IVA ⇌ (KDO)-lipid IVA + CMP-3-deoxy-D-manno-octulosonate | intracellular | 2.4.99.13 | VAA_02469 | -
CMP-3-deoxy-D-manno-oct-2-ulosonate:lipid IVA 3-deoxy-D-manno-oct-2-ulosonate transferase | H(+) + (KDO)-lipid IVA + CMP ⇌ lipid IVA(4-) + CMP-3-deoxy-D-manno-octulosonate | intracellular | 2.4.99.12 | VAA_02469 | -
ATP:2,3,2',3'-tetrakis(3-hydroxytetradecanoyl)-D-glucosaminyl-beta-D-1,6-glucosaminyl-alpha-phosphate 4-O'-phosphotransferase | H(+) + lipid IVA(4-) + ADP ⇌ lipid A disaccharide + ATP | intracellular | 2.7.1.130 | VAA_03199 | -
UDP-2,3-bis(3-hydroxytetradecanoyl)glucosamine:2,3-bis-(3-hydroxytetradecanoyl)-alpha-D-glucosaminyl-1-phosphate 2,3-bis(3-hydroxytetradecanoyl)-glucosaminyltransferase | H(+) + lipid A disaccharide + UDP ⇌ UDP-2,3-bis(3-hydroxytetradecanoyl)-D-glucosamine(2-) + lipid X(2-) | intracellular | 2.4.1.182 | VAA_03564 | -
UDP-2,3-bis[(3R)-3-hydroxymyristoyl]-alpha-D-glucosamine 2,3-bis[(3R)-3-hydroxymyristoyl]-beta-D-glucosaminyl 1-phosphate phosphohydrolase | 2 H(+) + lipid X(2-) + UMP(2-) ⇌ UDP-2,3-bis(3-hydroxytetradecanoyl)-D-glucosamine(2-) + H2O | intracellular | 3.6.1.54 | VAA_03168 or VAA_03169 | -
(3R)-3-hydroxymyristoyl-[acyl-carrier protein]:UDP-3-O-[(3R)-3-hydroxymyristoyl]-alpha-D-glucosamine N-acetyltransferase | UDP-2,3-bis(3-hydroxytetradecanoyl)-D-glucosamine(2-) + holo-[acyl-carrier protein] ⇌ (3R)-3-Hydroxytetradecanoyl-[acyl-carrier protein] + UDP-3-O-[(3R)-3-hydroxytetradecanoyl]-D-glucosamine(1-) | intracellular | 2.3.1.191 | VAA_01039 or VAA_03567 | -
(R)-3-Hydroxytetradecanoly-[acyl-carrier-protein]:UDP-N-acetyl-glucosamine 3-O-(3-hydroxytetradecanoyl)transferase | UDP-3-O-[(3R)-3-hydroxytetradecanoyl]-N-acetyl-alpha-D-glucosamine + holo-[acyl-carrier protein] ⇌ (3R)-3-Hydroxytetradecanoyl-[acyl-carrier protein] + UDP-N-acetyl-alpha-D-glucosamine(2-) | intracellular | 2.3.1.129 | VAA_03565 | -
UDP-3-O-[(3R)-3-hydroxymyristoyl]-N-acetylglucosamine amidohydrolase | H2O + UDP-3-O-[(3R)-3-hydroxytetradecanoyl]-N-acetyl-alpha-D-glucosamine ⇌ UDP-3-O-[(3R)-3-hydroxytetradecanoyl]-D-glucosamine(1-) + acetate | intracellular | 3.5.1.108 | VAA_03710 | -
ATP:(KDO)-lipid IVA 3-deoxy-alpha-D-manno-oct-2-ulopyranose 4-phosphotransferase | H(+) + 4-phospho-(KDO)-lipid IVA + ADP ⇌ (KDO)-lipid IVA + ATP | intracellular | 2.7.1.166 | VAA_02464 | -
D-glycero-alpha-D-manno-heptose 1,7-bisphosphate 7-phosphohydrolase | H2O + D-glycero-alpha-D-manno-heptose 1,7-bisphosphate ⇌ D-glycero-alpha-D-manno-heptose 1-phosphate + phosphate | intracellular | 3.1.3.83 | VAA_01145 | -
D-glycero-alpha-D-manno-heptose 7-phosphate aldose-ketose-isomerase | sedoheptulose 7-phosphate(2-) ⇌ D-glycero-alpha-D-manno-heptose 7-phosphate | intracellular | 5.3.1.28 | VAA_03547 | -

Genes: VAA_03197, VAA_02743, VAA_03199, VAA_03564, VAA_03547, VAA_01145, VAA_03751, VAA_02451, VAA_02469, VAA_02475, VAA_03168, VAA_03169, VAA_03498, VAA_01039, VAA_03567, VAA_03710, VAA_03565, VAA_02464

Subsystem: Lipopolysaccharide biosynthesis